A KEGG organism pathway
Organism: Janthinobacterium sp. B9-8 (Prokaryotes > Bacteria > Betaproteobacteria > Janthinobacterium)
Projected from a reference pathway through KEGG orthologs, so not all of it need apply to this organism.

## Interactions and regulation (reference wiring, genes placed by orthology)
- VN23_19950 [ptsI] activates VN23_19955 [ptsH] by phosphorylation.
- VN23_19955 [ptsH] activates VN23_17885 [ptsG], VN23_10110 [nagE], VN23_14610 [treB], VN23_19960 [manXa], the complex of VN23_03475 [agaV] + VN23_03485 [agaE] + VN23_03480 [agaW] + VN23_03490 [agaF] and VN23_03490 [agaF] by phosphorylation.
- VN23_17885 [ptsG] is linked to D-Glucose 6-phosphate (relation type not given).
- VN23_19960 [manXa] is linked to D-Mannose 6-phosphate (relation type not given).
- VN23_10110 [nagE] is linked to N-Acetyl-D-glucosamine 6-phosphate (relation type not given).
- VN23_03490 [agaF] is linked to D-Galactosamine 6-phosphate (relation type not given).
- The complex of VN23_03475 [agaV] + VN23_03485 [agaE] + VN23_03480 [agaW] + VN23_03490 [agaF] is linked to N-Acetyl-D-galactosamine 6-phosphate (relation type not given).
- VN23_14610 [treB] is linked to alpha,alpha'-Trehalose 6-phosphate (relation type not given).
- VN23_19950 [ptsI] activates VN23_17875 [fruB]/VN23_19955 [ptsH] by phosphorylation.
- D-Glucose is linked to VN23_17885 [ptsG] (relation type not given).
- D-Mannose is linked to VN23_19960 [manXa] (relation type not given).
- N-Acetyl-D-glucosamine is linked to VN23_10110 [nagE] (relation type not given).
- N-Acetyl-D-galactosamine is linked to the complex of VN23_03475 [agaV] + VN23_03485 [agaE] + VN23_03480 [agaW] + VN23_03490 [agaF] (relation type not given).
- D-Galactosamine is linked to VN23_03490 [agaF] (relation type not given).
- Nitrogen is linked to VN23_18725 [ptsN] (relation type not given).
- alpha,alpha-Trehalose is linked to VN23_14610 [treB] (relation type not given).

## Genes
- VN23_19950: phosphoenolpyruvate--protein phosphotransferase [K08483; EC 2.7.3.9]
- VN23_19955: phosphocarrier protein HPr [K02784]
- VN23_17885: PTS glucose transporter subunit IIBC [K02779; EC 2.7.1.199]
- VN23_10110: PTS N-acetyl glucosamine transporter subunit IIABC [K02804; EC 2.7.1.193]
- VN23_14610: trehalose permease IIC protein [K02819; EC 2.7.1.201]
- VN23_19960: PTS fructose transporter subunit IIA [K02793; EC 2.7.1.191]
- VN23_03490: PTS N-acetylgalactosamine transporter subunit IIA [K02744; EC 2.7.1.-]
- VN23_03475: PTS N-acetylgalactosamine transporter subunit IIB [K02745; EC 2.7.1.-]
- VN23_03480: PTS N-acetylgalactosamine transporter subunit IIC [K02746]
- VN23_03485: PTS N-acetylgalactosamine transporter subunit IID [K02747]
- VN23_17875: PTS mannose transporter subunit IIC [K23993; EC 2.7.3.9, 2.7.1.202]
- VN23_18725: PTS sugar transporter subunit IIA [K02806; EC 2.7.1.-]

This pathway is Phosphotransferase system (PTS) - Janthinobacterium sp. B9-8.
KEGG pathway jab02060
Class: Environmental Information Processing > Membrane transport
